MetaCyc:3,8-divinyl-chlorophyllide a biosynthesis I (aerobic, light-dependent) in Arabidopsis thaliana
Subsystem of Model Exported from COBRA Toolbox (emilpaulitz/PCM), a genome-scale metabolic model of Arabidopsis thaliana. It holds 4 reactions and 14 genes.

- 4 H+, proton + Uroporphyrinogen_III -> 4 CO2, carbon dioxide + Coproporphyrinogen_III in the chloroplast. uroporphyrinogen III decarboxylase d0 (EC 4.1.1.37), encoded by LOC119989299 or LOC120000053 or LOC120014389 or lcl_NC_052232.1_prot_XP_038703853.1_891 or lcl_NC_052245.1_prot_XP_038722258.1_1016. Rhea 19865, 19866; KEGG R03197; MetaNetX MNXR105140.
- O2, oxygen + 2 H+, proton + Coproporphyrinogen_III -> 2 H2O, water + 2 CO2, carbon dioxide + Protoporphyrinogen_IX in the chloroplast. coproporphyrinogen III oxidase d0 (EC 1.3.3.3), encoded by LOC119997942 or LOC120016935 or lcl_NC_052235.1_prot_XP_038701104.1_1304 or lcl_NC_052246.1_prot_XP_038725865.1_1954. Rhea 18257, 18258; KEGG R03220; MetaNetX MNXR96880.
- 3 O2, oxygen + Protoporphyrinogen_IX -> 3 Hydrogen peroxide + Protoporphyrin in the chloroplast. protoporphyrinogen-IX:oxygen oxidoreductase (EC 1.3.3.4), encoded by LOC119981631. Rhea 25576, 25577; KEGG R03222; MetaNetX MNXR195547.
- NADPH + O2, oxygen + H+, proton + 13(1)-Hydroxy-magnesium-protoporphyrin IX 13-monomethyl ester -> 2 H2O, water + NADP+ + 13(1)-Oxo-magnesium-protoporphyrin IX 13-monomethyl ester in the chloroplast. magnesium-protoporphyrin IX monomethyl ester (oxidative) cyclase (EC 1.14.13.81), encoded by LOC119998506 or LOC120013452 or lcl_NC_052236.1_prot_XP_038701786.1_1016 or lcl_NC_052244.1_prot_XP_038721186.1_756. Rhea 20541, 20542; KEGG R06266; MetaNetX MNXR101719.

Genes: LOC119981631, LOC119989299, LOC120000053, LOC120014389, lcl_NC_052232.1_prot_XP_038703853.1_891, lcl_NC_052245.1_prot_XP_038722258.1_1016, LOC119997942, LOC120016935, lcl_NC_052235.1_prot_XP_038701104.1_1304, lcl_NC_052246.1_prot_XP_038725865.1_1954, LOC119998506, LOC120013452, lcl_NC_052236.1_prot_XP_038701786.1_1016, lcl_NC_052244.1_prot_XP_038721186.1_756